One subsystem of 2702.501 (emmamglass/bacterialvaginosis_interactions), a genome-scale metabolic model of Gardnerella vaginalis: 3 reactions and 3 genes.
The model file names no subsystems; reactions are grouped by the subsystem or pathway that their identifiers have in BiGG, VMH, KEGG or MetaCyc, so a group may be only a fragment of its pathway.
Gene identifiers with a prefix, such as gva:HMPREF0424_0795, appear to be sequence matches in KEGG and can belong to other species.

- 2-Phosphoglycolate + H2O => Glycolate + Phosphate in the cytosol. Phosphoglycolate Phosphatase, Glyoxysomal (EC 3.1.3.18), encoded by gva:HMPREF0424_0795 or cgy:CGLY_10085.
- H2O + 10-Formyltetrahydrofolate <=> Formate + H+ + Tetrahydrofolate in the cytosol. Formyltetrahydrofolate Hydrolase (EC 3.5.1.10), encoded by hje:HacjB3_04890.
- 3-Oxalomalate <=> Oxaloacetate + Glyoxalate in the cytosol. 3-Oxalomalate Glyoxylate-Lyase (Oxaloacetate-Forming) (EC 4.1.3.13), no gene assigned.

Genes: gva:HMPREF0424_0795, cgy:CGLY_10085, hje:HacjB3_04890

Subsystem: Glyoxylate and dicarboxylate metabolism